A KEGG organism pathway
Organism: Acinetobacter baumannii MDR-ZJ06 (Prokaryotes > Bacteria > other Gammaproteobacteria > Acinetobacter) (part 7 of 8)
The steps and any description are KEGG's general ones. This genome's genes are matched to them by orthology.

Further reactions:
* 3-Methyl-2-oxobutanoic acid <=> L-Valine. L-Valine + Pyruvate <=> 3-Methyl-2-oxobutanoic acid + L-Alanine (R01215, EC 2.6.1.66). Catalysed by alanine-synthesizing transaminase: ABZJ_01667.
* D-Fructose 1-phosphate <=> Glycerone phosphate. D-Fructose 1-phosphate <=> Glycerone phosphate + D-Glyceraldehyde (R02568, EC 4.1.2.13). Catalysed by fructose-bisphosphate aldolase, class II: ABZJ_01754.
* D-Fructose 1-phosphate <=> D-Fructose 1,6-bisphosphate. ATP + D-Fructose 1-phosphate <=> ADP + D-Fructose 1,6-bisphosphate (R13203, EC 2.7.1.56). Catalysed by 1-phosphofructokinase: pfkB (ABZJ_02243).
* D-Fructose <=> D-Fructose 1-phosphate. Protein N(pi)-phospho-L-histidine + D-Fructose <=> Protein histidine + D-Fructose 1-phosphate (R03232, EC 2.7.1.202). Catalysed by fructose PTS system EIIBC or EIIC component: ABZJ_02244.
* alpha-D-Glucose <=> beta-D-Glucose (R01602, EC 5.1.3.3). Catalysed by aldose 1-epimerase: ABZJ_01067.
* CTP <=> CMP. CTP + H2O <=> CMP + Diphosphate (R00515, EC 3.6.1.9, 3.6.1.-). Catalysed by nucleoside triphosphate diphosphatase: ABZJ_00619; nucleoside triphosphate pyrophosphatase: ABZJ_03212.
* CMP <=> Cytidine. CMP + H2O <=> Cytidine + Orthophosphate (R00511, EC 3.1.3.5). Catalysed by 5'-nucleotidase: ABZJ_01962; 5'/3'-nucleotidase: ABZJ_02887.
* Cytidine <=> Cytosine. Cytidine + Orthophosphate <=> Cytosine + alpha-D-Ribose 1-phosphate (R02296, EC 2.4.2.2). Catalysed by purine/pyrimidine-nucleoside phosphorylase: ABZJ_00367.
* CDP <=> CMP. ATP + CMP <=> ADP + CDP (R00512, EC 2.7.4.25). Catalysed by CMP/dCMP kinase: ABZJ_01780.
* dCTP <=> dUTP. dCTP + H2O <=> dUTP + Ammonia (R02325, EC 3.5.4.13). Catalysed by dCTP deaminase: ABZJ_00785.
* dUDP <=> dUMP. ATP + dUMP <=> ADP + dUDP (R02098, EC 2.7.4.9). Catalysed by dTMP kinase: ABZJ_02987.
* Cadaverine <=> 5-Aminopentanal. Cadaverine + H2O + Oxygen <=> 5-Aminopentanal + Ammonia + Hydrogen peroxide (R06740, EC 1.4.3.21). Catalysed by primary-amine oxidase: ABZJ_02147.
* D-Serine <=> Pyruvate. D-Serine <=> Pyruvate + Ammonia (R00221, EC 4.3.1.18). Catalysed by D-serine dehydratase: ABZJ_01077.
* L-Serine <=> Dehydroalanine. L-Serine <=> Dehydroalanine + H2O (R00590, EC 4.3.1.17). Catalysed by L-serine dehydratase: ABZJ_01496.
* L-Serine <=> 5,10-Methylenetetrahydromethanopterin. L-Serine + 5,6,7,8-Tetrahydromethanopterin <=> 5,10-Methylenetetrahydromethanopterin + Glycine + H2O (R09099, EC 2.1.2.1). Catalysed by glycine hydroxymethyltransferase: ABZJ_02699.
* D-Glycerate <=> 2-Hydroxy-3-oxopropanoate. D-Glycerate + NAD+ <=> 2-Hydroxy-3-oxopropanoate + NADH + H+ (R01745, EC 1.1.1.60). Catalysed by 2-hydroxy-3-oxopropionate reductase: ABZJ_02062.
* D-Glycerate <=> 2-Hydroxy-3-oxopropanoate. D-Glycerate + NADP+ <=> 2-Hydroxy-3-oxopropanoate + NADPH + H+ (R01747, EC 1.1.1.60). Catalysed by 2-hydroxy-3-oxopropionate reductase: ABZJ_02062.
* N-Acetyl-D-glucosamine <=> N-Acetyl-alpha-D-glucosamine 1-phosphate. N-Acetyl-D-glucosamine + ATP <=> N-Acetyl-alpha-D-glucosamine 1-phosphate + ADP (R08968, EC 2.7.1.162, 2.7.1.-). Catalysed by N-acetylmuramate 1-kinase: ABZJ_01757.
* Chitobiose <=> N-Acetyl-D-glucosamine. Chitobiose + H2O <=> 2 N-Acetyl-D-glucosamine (R00022, EC 3.2.1.52). Catalysed by beta-N-acetylhexosaminidase: ABZJ_00534.
* Uroporphyrinogen I <=> Coproporphyrinogen I. Uroporphyrinogen I <=> Coproporphyrinogen I + 4 CO2 (R04972, EC 4.1.1.37). Catalysed by uroporphyrinogen decarboxylase: ABZJ_02762.
* Heme <=> Heme O. Heme + H2O + trans,trans-Farnesyl diphosphate <=> Heme O + Diphosphate (R07411, EC 2.5.1.141). Catalysed by heme o synthase: ABZJ_02524.
* Hydroxyproline <=> L-1-Pyrroline-3-hydroxy-5-carboxylate. Hydroxyproline + NAD+ <=> L-1-Pyrroline-3-hydroxy-5-carboxylate + NADH + H+ (R03291, EC 1.5.1.2). Catalysed by pyrroline-5-carboxylate reductase: ABZJ_00647, ABZJ_01372.
* Hydroxyproline <=> L-1-Pyrroline-3-hydroxy-5-carboxylate. Hydroxyproline + NADP+ <=> L-1-Pyrroline-3-hydroxy-5-carboxylate + NADPH + H+ (R03293, EC 1.5.1.2). Catalysed by pyrroline-5-carboxylate reductase: ABZJ_00647, ABZJ_01372.
* alpha-D-Ribose 1-phosphate <=> D-Ribose 5-phosphate (R01057, EC 5.4.2.2). Catalysed by phosphomannomutase / phosphoglucomutase: ABZJ_00878.
* UMP <=> UTP. UTP + H2O <=> UMP + Diphosphate (R00662, EC 3.6.1.9, 3.6.1.-). Catalysed by nucleoside triphosphate diphosphatase: ABZJ_00619; nucleoside triphosphate pyrophosphatase: ABZJ_03212.
* UMP <=> Uridine. UMP + H2O <=> Uridine + Orthophosphate (R00963, EC 3.1.3.5). Catalysed by 5'-nucleotidase: ABZJ_01962; 5'/3'-nucleotidase: ABZJ_02887.
* UMP <=> Uracil. UMP + Diphosphate <=> Uracil + 5-Phospho-alpha-D-ribose 1-diphosphate (R00966, EC 2.4.2.9). Catalysed by uracil phosphoribosyltransferase: ABZJ_00764.
* Thiamin diphosphate <=> Thiamin monophosphate. Thiamin diphosphate + H2O <=> Thiamin monophosphate + Orthophosphate (R00615, EC 3.6.1.-). Catalysed by ribosome biogenesis GTPase / thiamine phosphate phosphatase: rsgA.
* Thiamin diphosphate <=> Thiamin triphosphate. Thiamin diphosphate + ADP <=> Thiamin triphosphate + AMP (R11319, EC 2.7.4.3). Catalysed by adenylate kinase: ABZJ_01128.
* 1-Phosphatidyl-D-myo-inositol <=> Inositol 1-phosphate. 1-Phosphatidyl-D-myo-inositol + H2O <=> Inositol 1-phosphate + 1,2-Diacyl-sn-glycerol (R03332, EC 3.1.4.3). Catalysed by phospholipase C: ABZJ_00067, ABZJ_02399.
* Inositol 1-phosphate <=> myo-Inositol. Inositol 1-phosphate + H2O <=> myo-Inositol + Orthophosphate (R01185, EC 3.1.3.25). Catalysed by myo-inositol-1(or 4)-monophosphatase: ABZJ_03488.
* Menaquinone <=> Menaquinol. Menaquinone + H+ + NADH <=> Menaquinol + NAD+ (R02964, EC 1.6.5.2). Catalysed by NAD(P)H dehydrogenase (quinone): ABZJ_03205; NAD(P)H dehydrogenase (quinone): ABZJ_00837, ABZJ_03154, ABZJ_03414.
* 4-Hydroxybenzoate <=> 3,4-Dihydroxybenzoate. 4-Hydroxybenzoate + Oxygen + NADPH + H+ <=> 3,4-Dihydroxybenzoate + NADP+ + H2O (R01298, EC 1.14.13.2). Catalysed by p-hydroxybenzoate 3-monooxygenase: pobA (ABZJ_01535).
* 2-Polyprenyl-6-methoxyphenol <=> 2-Polyprenyl-6-methoxy-1,4-benzoquinone. 2-Polyprenyl-6-methoxyphenol + Oxygen <=> 2-Polyprenyl-6-methoxy-1,4-benzoquinone + H2O (R08773, EC 1.14.13.-). Catalysed by 2-octaprenyl-6-methoxyphenol hydroxylase: ABZJ_01227.
* 2-Polyprenyl-6-methoxy-1,4-benzoquinone <=> 2-Polyprenyl-3-methyl-6-methoxy-1,4-benzoquinone. 2-Polyprenyl-6-methoxy-1,4-benzoquinone + S-Adenosyl-L-methionine <=> 2-Polyprenyl-3-methyl-6-methoxy-1,4-benzoquinone + S-Adenosyl-L-homocysteine (R08774). Catalysed by demethylmenaquinone methyltransferase / 2-methoxy-6-polyprenyl-1,4-benzoquinol methylase: ubiE.
* 2-Polyprenyl-3-methyl-6-methoxy-1,4-benzoquinone <=> 2-Polyprenyl-3-methyl-5-hydroxy-6-methoxy-1,4-benzoquinone. 2-Polyprenyl-3-methyl-6-methoxy-1,4-benzoquinone + Reduced acceptor + Oxygen <=> 2-Polyprenyl-3-methyl-5-hydroxy-6-methoxy-1,4-benzoquinone + Acceptor + H2O (R08775, EC 1.14.13.-). Catalysed by 3-demethoxyubiquinol 3-hydroxylase: coq7.
* Links Ubiquinol and Ubiquinone. 2 Ubiquinol + Oxygen + 4 H+ <=> 2 Ubiquinone + 2 H2O + 4 H+ (R11325, EC 7.1.1.7). Catalysed by cytochrome bd ubiquinol oxidase subunit I: ABZJ_01635, ABZJ_02219; cytochrome bd ubiquinol oxidase subunit II: cydB (ABZJ_01634), cydB (ABZJ_02220).
* Links Ubiquinol and Ubiquinone. 2 Ubiquinol + Oxygen + 8 H+ <=> 2 Ubiquinone + 2 H2O + 8 H+ (R11335, EC 7.1.1.3). Catalysed by cytochrome o ubiquinol oxidase subunit II: cyoA (ABZJ_02520); cytochrome o ubiquinol oxidase subunit I: cyoB (ABZJ_02521).
* meso-2,6-Diaminoheptanedioate <=> UDP-N-acetylmuramoyl-L-alanyl-gamma-D-glutamyl-meso-2,6-diaminopimelate. ATP + UDP-N-acetylmuramoyl-L-alanyl-D-glutamate + meso-2,6-Diaminoheptanedioate <=> ADP + Orthophosphate + UDP-N-acetylmuramoyl-L-alanyl-gamma-D-glutamyl-meso-2,6-diaminopimelate (R02788, EC 6.3.2.13). Catalysed by UDP-N-acetylmuramoyl-L-alanyl-D-glutamate--2,6-diaminopimelate ligase: ABZJ_03585.
* UDP-N-acetylmuramoyl-L-alanyl-gamma-D-glutamyl-meso-2,6-diaminopimelate <=> UDP-N-acetylmuramoyl-L-alanyl-D-glutamyl-6-carboxy-L-lysyl-D-alanyl-D-alanine. ATP + UDP-N-acetylmuramoyl-L-alanyl-gamma-D-glutamyl-meso-2,6-diaminopimelate + D-Alanyl-D-alanine <=> ADP + Orthophosphate + UDP-N-acetylmuramoyl-L-alanyl-D-glutamyl-6-carboxy-L-lysyl-D-alanyl-D-alanine (R04617, EC 6.3.2.10). Catalysed by UDP-N-acetylmuramoyl-tripeptide--D-alanyl-D-alanine ligase: murF (ABZJ_03584).
* UDP-N-acetylmuramoyl-L-alanyl-D-glutamyl-6-carboxy-L-lysyl-D-alanyl-D-alanine <=> Undecaprenyl-diphospho-N-acetylmuramoyl-L-alanyl-D-glutamyl-meso-2,6-diaminopimeloyl-D-alanyl-D-alanine. UDP-N-acetylmuramoyl-L-alanyl-D-glutamyl-6-carboxy-L-lysyl-D-alanyl-D-alanine + di-trans,poly-cis-Undecaprenyl phosphate <=> UMP + Undecaprenyl-diphospho-N-acetylmuramoyl-L-alanyl-D-glutamyl-meso-2,6-diaminopimeloyl-D-alanyl-D-alanine (R05630, EC 2.7.8.13). Catalysed by phospho-N-acetylmuramoyl-pentapeptide-transferase: ABZJ_03583.
* Undecaprenyl-diphospho-N-acetylmuramoyl-L-alanyl-D-glutamyl-meso-2,6-diaminopimeloyl-D-alanyl-D-alanine <=> Undecaprenyl-diphospho-N-acetylmuramoyl-(N-acetylglucosamine)-L-alanyl-D-glutamyl-meso-2,6-diaminopimeloyl-D-alanyl-D-alanine. Undecaprenyl-diphospho-N-acetylmuramoyl-L-alanyl-D-glutamyl-meso-2,6-diaminopimeloyl-D-alanyl-D-alanine + UDP-N-acetyl-alpha-D-glucosamine <=> Undecaprenyl-diphospho-N-acetylmuramoyl-(N-acetylglucosamine)-L-alanyl-D-glutamyl-meso-2,6-diaminopimeloyl-D-alanyl-D-alanine + UDP (R05032, EC 2.4.1.227). Catalysed by UDP-N-acetylglucosamine--N-acetylmuramyl-(pentapeptide) pyrophosphoryl-undecaprenol N-acetylglucosamine transferase: ABZJ_03726.
* UDP-glucose <=> D-Glucose 1-phosphate. UDP-glucose + H2O <=> UMP + D-Glucose 1-phosphate (R00287, EC 3.6.1.9). Catalysed by nucleoside triphosphate diphosphatase: ABZJ_00619.
* UDP-glucose <=> alpha,alpha'-Trehalose 6-phosphate. UDP-glucose + alpha-D-Glucose 6-phosphate <=> UDP + alpha,alpha'-Trehalose 6-phosphate (R02737, EC 2.4.1.15). Catalysed by trehalose 6-phosphate synthase: ABZJ_00803.
* alpha,alpha'-Trehalose 6-phosphate <=> alpha,alpha-Trehalose. alpha,alpha'-Trehalose 6-phosphate + H2O <=> alpha,alpha-Trehalose + Orthophosphate (R02778, EC 3.1.3.12). Catalysed by trehalose 6-phosphate phosphatase: otsB (ABZJ_00804).
* D-Glucuronolactone <=> D-Glucarate. D-Glucuronolactone + NAD+ + 2 H2O <=> D-Glucarate + NADH + H+ (R02957, EC 1.2.1.3). Catalysed by aldehyde dehydrogenase (NAD+): ABZJ_02803.
* L-Arabinonate <=> 2-Dehydro-3-deoxy-L-arabinonate. L-Arabinonate <=> 2-Dehydro-3-deoxy-L-arabinonate + H2O (R02522, EC 4.2.1.25). Catalysed by L-arabonate dehydrase: ABZJ_02133.
* O-Succinyl-L-homoserine <=> L-Homocysteine. O-Succinyl-L-homoserine + Hydrogen sulfide <=> L-Homocysteine + Succinate (R01288, EC 2.5.1.-). Catalysed by O-succinylhomoserine sulfhydrylase: ABZJ_01878.
* Toluate <=> cis-1,2-Dihydroxy-4-methylcyclohexa-3,5-diene-1-carboxylate. Toluate + Oxygen + NADPH + H+ <=> cis-1,2-Dihydroxy-4-methylcyclohexa-3,5-diene-1-carboxylate + NADP+ (R05291, EC 1.14.12.-). Catalysed by benzoate/toluate 1,2-dioxygenase subunit alpha: benA; benzoate/toluate 1,2-dioxygenase subunit beta: benB; benzoate/toluate 1,2-dioxygenase reductase component: ABZJ_01349.
* cis-1,2-Dihydroxy-4-methylcyclohexa-3,5-diene-1-carboxylate <=> 4-Methylcatechol. cis-1,2-Dihydroxy-4-methylcyclohexa-3,5-diene-1-carboxylate + NADP+ <=> 4-Methylcatechol + CO2 + NADPH + H+ (R05293, EC 1.3.1.67). Catalysed by dihydroxycyclohexadiene carboxylate dehydrogenase: ABZJ_01348.
* Indole-3-acetaldehyde <=> Indole-3-acetate. Indole-3-acetaldehyde + NAD+ + H2O <=> Indole-3-acetate + NADH + H+ (R02678, EC 1.2.1.3). Catalysed by aldehyde dehydrogenase (NAD+): ABZJ_02803.
* (Indol-3-yl)acetamide <=> Indole-3-acetate. (Indol-3-yl)acetamide + H2O <=> Indole-3-acetate + Ammonia (R03096, EC 3.5.1.4, 3.5.1.-). Catalysed by amidase: ABZJ_02157; indoleacetamide hydrolase: iaaH (ABZJ_02030).
* Phenylacetyl-CoA <=> Phenylacetic acid. Phenylacetyl-CoA + H2O <=> Phenylacetic acid + CoA (R09840, EC 3.1.2.-). Catalysed by acyl-CoA thioesterase: ABZJ_01510.
* 3-Oxoadipyl-CoA <=> 3-Oxoadipate. Succinyl-CoA + 3-Oxoadipate <=> Succinate + 3-Oxoadipyl-CoA (R02990, EC 2.8.3.6). Catalysed by 3-oxoadipate CoA-transferase, alpha subunit: ABZJ_01558, ABZJ_02140, ABZJ_02184; 3-oxoadipate CoA-transferase, beta subunit: ABZJ_01559, ABZJ_02141, ABZJ_02183.
* 3,4-Dihydroxyphenylacetaldehyde <=> 3,4-Dihydroxyphenylacetate. 3,4-Dihydroxyphenylacetaldehyde + NAD+ + H2O <=> 3,4-Dihydroxyphenylacetate + NADH + H+ (R03300, EC 1.2.1.39). Catalysed by phenylacetaldehyde dehydrogenase: ABZJ_02145.
* L-Formylkynurenine <=> Formylanthranilate. L-Formylkynurenine + H2O <=> Formylanthranilate + L-Alanine (R03936, EC 3.7.1.3). Catalysed by kynureninase: kynU.
* Formylanthranilate <=> Anthranilate. Formylanthranilate + H2O <=> Formate + Anthranilate (R00988, EC 3.5.1.9). Catalysed by arylformamidase: ABZJ_02255.
* Anthranilate <=> L-Kynurenine. L-Kynurenine + H2O <=> Anthranilate + L-Alanine (R00987, EC 3.7.1.3). Catalysed by kynureninase: kynU.
* 3-Hydroxyanthranilate <=> Cinnavalininate. 2 3-Hydroxyanthranilate + 4 Oxygen <=> Cinnavalininate + 2 Superoxide + 2 Hydrogen peroxide + 2 H+ (R02670, EC 1.11.1.21, 1.11.1.6). Catalysed by catalase: ABZJ_01518, ABZJ_01586, ABZJ_02116; catalase-peroxidase: ABZJ_00448.
* Nicotinate D-ribonucleotide <=> Nicotinate. Nicotinate D-ribonucleotide + Diphosphate + ADP + Orthophosphate <=> Nicotinate + 5-Phospho-alpha-D-ribose 1-diphosphate + ATP + H2O + H+ (R01724, EC 6.3.4.21). Catalysed by nicotinate phosphoribosyltransferase: pncB (ABZJ_03772).
* Nicotinate <=> Nicotinamide. Nicotinamide + H2O <=> Nicotinate + Ammonia (R01268, EC 3.5.1.19). Catalysed by nicotinamidase/pyrazinamidase: ABZJ_03808.
* Nicotinate D-ribonucleotide <=> Deamino-NAD+. Deamino-NAD+ + H2O <=> AMP + Nicotinate D-ribonucleotide (R03004, EC 3.6.1.22, 3.6.1.9). Catalysed by NAD+ diphosphatase: ABZJ_01241; nucleoside triphosphate diphosphatase: ABZJ_00619.
* Nicotinate D-ribonucleotide <=> Nicotinate D-ribonucleoside. Nicotinate D-ribonucleotide + H2O <=> Nicotinate D-ribonucleoside + Orthophosphate (R03346, EC 3.1.3.5). Catalysed by 5'-nucleotidase: ABZJ_01962; 5'/3'-nucleotidase: ABZJ_02887.
* NAD+ <=> NADP+. ATP + NAD+ <=> ADP + NADP+ (R00104, EC 2.7.1.23). Catalysed by NAD+ kinase: ABZJ_02673.
* NAD+ <=> NADP+. NADPH + NAD+ <=> NADP+ + NADH (R00112, EC 1.6.1.1). Catalysed by NAD(P) transhydrogenase: ABZJ_02724.
* NAD+ <=> Nicotinamide. NAD+ + Histone N6-acetyl-L-lysine + H2O <=> Nicotinamide + Histone-L-lysine + O-Acetyl-ADP-ribose + H+ (R10633, EC 2.3.1.286). Catalysed by NAD-dependent protein deacetylase/lipoamidase: ABZJ_01739.
* NAD+ <=> Nicotinamide. NAD+ + Protein N6-acetyl-L-lysine + H2O <=> Nicotinamide + Protein lysine + O-Acetyl-ADP-ribose + H+ (R10634, EC 2.3.1.286). Catalysed by NAD-dependent protein deacetylase/lipoamidase: ABZJ_01739.
* NAD+ <=> NADP+. NADPH + NAD+ + H+ <=> NADP+ + NADH + H+ (R13176, EC 7.1.1.1). Catalysed by proton-translocating NAD(P)+ transhydrogenase subunit alpha: ABZJ_00605, ABZJ_00606; proton-translocating NAD(P)+ transhydrogenase subunit beta: ABZJ_00607.
* dGDP <=> dGMP. ATP + dGMP <=> ADP + dGDP (R02090, EC 2.7.4.8). Catalysed by guanylate kinase: ABZJ_03557.
* dCDP <=> dCMP. ATP + dCMP <=> ADP + dCDP (R01665, EC 2.7.4.25). Catalysed by CMP/dCMP kinase: ABZJ_01780.
* L-Alanine <=> D-Alanine (R00401, EC 5.1.1.1). Catalysed by alanine racemase: alr (ABZJ_00125), alr (ABZJ_02529).
* (1R,6S)-1,6-Dihydroxycyclohexa-2,4-diene-1-carboxylate <=> Benzoate. Benzoate + NADPH + H+ + Oxygen <=> (1R,6S)-1,6-Dihydroxycyclohexa-2,4-diene-1-carboxylate + NADP+ (R05622, EC 1.14.12.10). Catalysed by benzoate/toluate 1,2-dioxygenase subunit alpha: benA; benzoate/toluate 1,2-dioxygenase subunit beta: benB; benzoate/toluate 1,2-dioxygenase reductase component: ABZJ_01349.
* 4-Guanidinobutanamide <=> 4-Guanidinobutanoate. 4-Guanidinobutanamide + H2O <=> 4-Guanidinobutanoate + Ammonia (R03180, EC 3.5.1.4). Catalysed by amidase: ABZJ_02157.
* Indole <=> L-Tryptophan. L-Serine + Indole <=> L-Tryptophan + H2O (R00674, EC 4.2.1.20). Catalysed by tryptophan synthase alpha chain: ABZJ_03300; tryptophan synthase beta chain: trpB.
* 3-Dehydroshikimate <=> Shikimate. Shikimate + PQQ <=> 3-Dehydroshikimate + PQQH2 (R02415, EC 1.1.5.8). Catalysed by quinate dehydrogenase (quinone): ABZJ_00725, ABZJ_02172.
* Pyridoxal phosphate <=> Pyridoxamine phosphate. Pyridoxamine phosphate + H2O + Oxygen <=> Pyridoxal phosphate + Ammonia + Hydrogen peroxide (R00277, EC 1.4.3.5). Catalysed by pyridoxamine 5'-phosphate oxidase: pdxH.
* D-Glucono-1,5-lactone <=> D-Glucose. D-Glucose + Ubiquinone <=> D-Glucono-1,5-lactone + Ubiquinol (R06620, EC 1.1.5.2). Catalysed by quinoprotein glucose dehydrogenase: ABZJ_02098, ABZJ_02251, ABZJ_03280.
* D-Gluconic acid <=> 6-Phospho-D-gluconate. ATP + D-Gluconic acid <=> ADP + 6-Phospho-D-gluconate (R01737, EC 2.7.1.12). Catalysed by gluconokinase: ABZJ_00529.
* O-Phospho-L-serine <=> L-Cysteine. O-Phospho-L-serine + Hydrogen sulfide <=> L-Cysteine + Orthophosphate (R07274, EC 2.5.1.47). Catalysed by cysteine synthase: cysK.
* Thiamine <=> 5-(2-Hydroxyethyl)-4-methylthiazole + 4-Amino-5-hydroxymethyl-2-methylpyrimidine. Thiamine + H2O <=> 4-Amino-5-hydroxymethyl-2-methylpyrimidine + 5-(2-Hydroxyethyl)-4-methylthiazole + H+ (R02133, EC 3.5.99.2). Catalysed by thiaminase (transcriptional activator TenA): tenA (ABZJ_04180).
* 4-Amino-5-aminomethyl-2-methylpyrimidine <=> 4-Amino-5-hydroxymethyl-2-methylpyrimidine. 4-Amino-5-aminomethyl-2-methylpyrimidine + H2O <=> 4-Amino-5-hydroxymethyl-2-methylpyrimidine + Ammonia (R09993, EC 3.5.99.2). Catalysed by thiaminase (transcriptional activator TenA): tenA.
* Thymine <=> Thymidine. Thymidine + Orthophosphate <=> Thymine + 2-Deoxy-D-ribose 1-phosphate (R01570, EC 2.4.2.2). Catalysed by purine/pyrimidine-nucleoside phosphorylase: ABZJ_00367.
* dTTP <=> dTMP. dTTP + H2O <=> dTMP + Diphosphate (R11323, EC 3.6.1.9, 3.6.1.-). Catalysed by nucleoside triphosphate diphosphatase: ABZJ_00619; nucleoside triphosphate pyrophosphatase: ABZJ_03212.
* Thymidine <=> dTMP. dTMP + H2O <=> Thymidine + Orthophosphate (R01569, EC 3.1.3.5). Catalysed by 5'-nucleotidase: ABZJ_01962; 5'/3'-nucleotidase: ABZJ_02887.
* 7,8-Diaminononanoate <=> 8-Amino-7-(carboxyamino)nonanoate. 7,8-Diaminononanoate + CO2 <=> 8-Amino-7-(carboxyamino)nonanoate (R12933, EC 6.3.3.3). Catalysed by dethiobiotin synthetase: bioD.
* 3-Hydroxypimeloyl-CoA <=> 3-Oxopimeloyl-CoA. 3-Hydroxypimeloyl-CoA + NAD+ <=> 3-Oxopimeloyl-CoA + NADH + H+ (R05305, EC 1.1.1.35). Catalysed by 3-hydroxyacyl-CoA dehydrogenase / enoyl-CoA hydratase / 3-hydroxybutyryl-CoA epimerase: ABZJ_03286; 3-hydroxyacyl-CoA dehydrogenase / enoyl-CoA hydratase / 3-hydroxybutyryl-CoA epimerase / enoyl-CoA isomerase: fadB.
* 3-Oxopimeloyl-CoA <=> Glutaryl-CoA. 3-Oxopimeloyl-CoA + CoA <=> Glutaryl-CoA + Acetyl-CoA (R05586, EC 2.3.1.16). Catalysed by acetyl-CoA acyltransferase: fadA.
* Biotin <=> Biotinyl-5'-AMP. ATP + Biotin <=> Diphosphate + Biotinyl-5'-AMP (R01074, EC 6.3.4.15). Catalysed by BirA family transcriptional regulator, biotin operon repressor / biotin---[acetyl-CoA-carboxylase] ligase: ABZJ_00795.
* Biotinyl-5'-AMP <=> Holo-[carboxylase]. Biotinyl-5'-AMP + Apo-[carboxylase] <=> AMP + Holo-[carboxylase] (R05145, EC 6.3.4.15). Catalysed by BirA family transcriptional regulator, biotin operon repressor / biotin---[acetyl-CoA-carboxylase] ligase: ABZJ_00795.
* (S)-Allantoin <=> (R)(-)-Allantoin (R03925, EC 5.1.99.3). Catalysed by allantoin racemase: ABZJ_01646.
* (S)-Ureidoglycolate <=> Urea. (S)-Ureidoglycolate <=> Glyoxylate + Urea (R00776, EC 4.3.2.3). Catalysed by ureidoglycolate lyase: ABZJ_03747.
* Urea <=> Urea-1-carboxylate. ATP + Urea + HCO3- <=> ADP + Orthophosphate + Urea-1-carboxylate (R00774, EC 6.3.4.6). Catalysed by urea/guanidine carboxylase: uca (ABZJ_01440).
* Urea-1-carboxylate <=> CO2. Urea-1-carboxylate + H2O <=> 2 CO2 + 2 Ammonia (R00005, EC 3.5.1.54). Catalysed by allophanate hydrolase: atzF (ABZJ_01447).
* Urea <=> HCO3-. Urea + 2 H2O <=> HCO3- + 2 Ammonia (R13420, EC 3.5.1.5). Catalysed by urease subunit alpha: ureC (ABZJ_01119); urease subunit beta: ABZJ_01118; urease subunit gamma: ureA (ABZJ_01117).
* HCO3- <=> CO2. HCO3- + H+ <=> CO2 + H2O (R10092, EC 4.2.1.1). Catalysed by carbonic anhydrase: ABZJ_01088, ABZJ_03615.
* Tetrahydrobiopterin <=> 7,8-Dihydrobiopterin. Tetrahydrobiopterin + NADP+ <=> 7,8-Dihydrobiopterin + NADPH + H+ (R11765, EC 1.5.1.3). Catalysed by dihydrofolate reductase: ABZJ_00498.
* O-Acetyl-L-serine <=> S-Sulfo-L-cysteine. O-Acetyl-L-serine + Thiosulfate <=> S-Sulfo-L-cysteine + Acetate (R03132, EC 2.5.1.144). Catalysed by S-sulfo-L-cysteine synthase (O-acetyl-L-serine-dependent): cysM (ABZJ_00614).
* Tyramine <=> 4-Hydroxyphenylacetaldehyde. Tyramine + H2O + Oxygen <=> 4-Hydroxyphenylacetaldehyde + Ammonia + Hydrogen peroxide (R02382, EC 1.4.3.21). Catalysed by primary-amine oxidase: ABZJ_02147.
* L-2,4-Diaminobutanoate <=> 1,3-Diaminopropane. L-2,4-Diaminobutanoate <=> 1,3-Diaminopropane + CO2 (R07650, EC 4.1.1.86). Catalysed by L-2,4-diaminobutyrate decarboxylase: ABZJ_02907.
* 1,3-Diaminopropane <=> 3-Aminopropanal. 1,3-Diaminopropane + Oxygen + H2O <=> 3-Aminopropanal + Ammonia + Hydrogen peroxide (R03139, EC 1.4.3.21). Catalysed by primary-amine oxidase: ABZJ_02147.
* Galactosylceramide <=> GM4. Galactosylceramide + N-Acetylneuraminate <=> GM4 + H2O (R04018, EC 3.2.1.18). Catalysed by sialidase-1: ABZJ_02864.
* Reduced FMN <=> FMN. Reduced FMN + NADP+ <=> FMN + NADPH + H+ (R05706, EC 1.5.1.38). Catalysed by FMN reductase: msuE.
* S-(Hydroxymethyl)glutathione <=> S-Formylglutathione. S-(Hydroxymethyl)glutathione + NAD+ <=> S-Formylglutathione + NADH + H+ (R06983, EC 1.1.1.284). Catalysed by S-(hydroxymethyl)glutathione dehydrogenase / alcohol dehydrogenase: ABZJ_01978.
* S-Formylglutathione <=> Formate. S-Formylglutathione + H2O <=> Formate + Glutathione (R00527, EC 3.1.2.12). Catalysed by S-formylglutathione hydrolase: fghA (ABZJ_00681).
* Molybdoenzyme molybdenum cofactor <=> Guanylyl molybdenum cofactor. Molybdoenzyme molybdenum cofactor + GTP <=> Guanylyl molybdenum cofactor + Diphosphate (R11581, EC 2.7.7.77). Catalysed by molybdenum cofactor guanylyltransferase: ABZJ_02309.
* Dopamine <=> 3,4-Dihydroxyphenylacetaldehyde. Dopamine + H2O + Oxygen <=> 3,4-Dihydroxyphenylacetaldehyde + Ammonia + Hydrogen peroxide (R04300, EC 1.4.3.21). Catalysed by primary-amine oxidase: ABZJ_02147.
* 5-Oxoproline <=> L-Glutamate. ATP + 5-Oxoproline + 2 H2O <=> ADP + Orthophosphate + L-Glutamate (R00251, EC 3.5.2.9). Catalysed by 5-oxoprolinase (ATP-hydrolysing) subunit A: ABZJ_01425.
* Propanoate <=> Propanoyl-CoA. ATP + Propanoate + CoA <=> AMP + Diphosphate + Propanoyl-CoA (R00925, EC 6.2.1.1). Catalysed by acetyl-CoA synthetase: ABZJ_00133, ABZJ_02499, acs.
* Propanoate <=> Propanoyl phosphate. ATP + Propanoate <=> ADP + Propanoyl phosphate (R01353, EC 2.7.2.1). Catalysed by acetate kinase: ABZJ_00524.
* myo-Inositol 4-phosphate <=> myo-Inositol. myo-Inositol 4-phosphate + H2O <=> myo-Inositol + Orthophosphate (R01186, EC 3.1.3.25). Catalysed by myo-inositol-1(or 4)-monophosphatase: ABZJ_03488.
* 4-Aminobutyraldehyde <=> 4-Aminobutanoate. 4-Aminobutyraldehyde + NADP+ + H2O <=> 4-Aminobutanoate + NADPH + H+ (R01986, EC 1.2.1.3). Catalysed by aldehyde dehydrogenase (NAD+): ABZJ_02803.
* 4-Aminobutyraldehyde <=> 4-Aminobutanoate. 4-Aminobutyraldehyde + NAD+ + H2O <=> 4-Aminobutanoate + NADH + H+ (R02549, EC 1.2.1.3). Catalysed by aldehyde dehydrogenase (NAD+): ABZJ_02803.
* N-Methylputrescine <=> 1-Methylpyrrolinium. N-Methylputrescine + Oxygen + H+ <=> 1-Methylpyrrolinium + Hydrogen peroxide + Ammonia (R04027, EC 1.4.3.21). Catalysed by primary-amine oxidase: ABZJ_02147.
* Putrescine <=> N-Acetylputrescine. Acetyl-CoA + Putrescine <=> CoA + N-Acetylputrescine (R01154, EC 2.3.1.57). Catalysed by diamine N-acetyltransferase: ABZJ_01790.
* 5-Hydroxy-N-formylkynurenine <=> 5-Hydroxykynurenine. 5-Hydroxy-N-formylkynurenine + H2O <=> 5-Hydroxykynurenine + Formate (R04911, EC 3.5.1.9). Catalysed by arylformamidase: ABZJ_02255.
* 3,4-Dihydroxymandelaldehyde <=> 3,4-Dihydroxyphenylethyleneglycol. 3,4-Dihydroxyphenylethyleneglycol + NAD+ <=> 3,4-Dihydroxymandelaldehyde + NADH + H+ (R04880, EC 1.1.1.1). Catalysed by alcohol dehydrogenase: ABZJ_02397, ABZJ_03152; S-(hydroxymethyl)glutathione dehydrogenase / alcohol dehydrogenase: ABZJ_01978; alcohol dehydrogenase: ABZJ_02450.
* L-Glutamate 5-semialdehyde <=> L-Glutamate. L-Glutamate 5-semialdehyde + NAD+ + H2O <=> L-Glutamate + NADH + H+ (R00245, EC 1.2.1.88). Catalysed by RHH-type transcriptional regulator, proline utilization regulon repressor / proline dehydrogenase / delta 1-pyrroline-5-carboxylate dehydrogenase: ABZJ_01736.
* 3'-Phosphoadenylyl sulfate <=> Adenylyl sulfate. 3'-Phosphoadenylyl sulfate + H2O <=> Adenylyl sulfate + Orthophosphate (R00508, EC 3.1.3.7). Catalysed by 3'(2'), 5'-bisphosphate nucleotidase: ABZJ_01805.
* sn-Glycerol 3-phosphate <=> Glycerone phosphate. sn-Glycerol 3-phosphate + NAD+ <=> Glycerone phosphate + NADH + H+ (R00842, EC 1.1.1.94). Catalysed by glycerol-3-phosphate dehydrogenase (NAD(P)+): ABZJ_02650.
* sn-Glycerol 3-phosphate <=> Glycerone phosphate. sn-Glycerol 3-phosphate + NADP+ <=> Glycerone phosphate + NADPH + H+ (R00844, EC 1.1.1.94). Catalysed by glycerol-3-phosphate dehydrogenase (NAD(P)+): ABZJ_02650.
* sn-Glycerol 3-phosphate <=> Glycerol. ATP + Glycerol <=> ADP + sn-Glycerol 3-phosphate (R00847, EC 2.7.1.30). Catalysed by glycerol kinase: glpK (ABZJ_03101).
* sn-Glycerol 3-phosphate <=> Glycerone phosphate. sn-Glycerol 3-phosphate + FAD <=> Glycerone phosphate + FADH2 (R00848, EC 1.1.5.3). Catalysed by glycerol-3-phosphate dehydrogenase: ABZJ_03100.
* 1-Organyl-2-lyso-sn-glycero-3-phosphocholine <=> 1-Radyl-2-acyl-sn-glycero-3-phosphocholine. 1-Radyl-2-acyl-sn-glycero-3-phosphocholine + H2O <=> 1-Organyl-2-lyso-sn-glycero-3-phosphocholine + Carboxylate (R07387, EC 3.1.1.4). Catalysed by phospholipase A1/A2: ABZJ_02212.
* 1,2-Diacyl-sn-glycerol <=> Phosphatidate. ATP + 1,2-Diacyl-sn-glycerol <=> ADP + Phosphatidate (R02240, EC 2.7.1.107). Catalysed by diacylglycerol kinase (ATP): ABZJ_03093.
* 1-Aminocyclopropane-1-carboxylate <=> 2-Oxobutanoate. 1-Aminocyclopropane-1-carboxylate + H2O <=> 2-Oxobutanoate + Ammonia (R00997, EC 3.5.99.7). Catalysed by 1-aminocyclopropane-1-carboxylate deaminase: ABZJ_00773.
* Ethanolamine <=> Acetaldehyde. Ethanolamine <=> Acetaldehyde + Ammonia (R00749, EC 4.3.1.7). Catalysed by ethanolamine ammonia-lyase large subunit: eutB (ABZJ_02455); ethanolamine ammonia-lyase small subunit: eutC (ABZJ_02456).
* CDP-diacylglycerol <=> Phosphatidylglycerophosphate. CDP-diacylglycerol + sn-Glycerol 3-phosphate <=> CMP + Phosphatidylglycerophosphate (R01801, EC 2.7.8.5). Catalysed by CDP-diacylglycerol---glycerol-3-phosphate 3-phosphatidyltransferase: pgsA (ABZJ_00356).
* Phosphatidylglycerophosphate <=> Phosphatidylglycerol. Phosphatidylglycerophosphate + H2O <=> Phosphatidylglycerol + Orthophosphate (R02029, EC 3.1.3.27). Catalysed by phosphatidylglycerophosphatase A: ABZJ_03782; phosphatidylglycerophosphatase B: ABZJ_03166.
* Cardiolipin <=> Phosphatidylglycerol. Phosphatidylglycerol + Phosphatidylethanolamine <=> Cardiolipin + Ethanolamine (R11062, EC 2.7.8.-). Catalysed by cardiolipin synthase C: ABZJ_01973, ABZJ_03374.
* D-Glucose 6-phosphate <=> D-Fructose 6-phosphate (R00771, EC 5.3.1.9). Catalysed by glucose-6-phosphate isomerase: ABZJ_00095.
* Glutathione <=> Cys-Gly. Glutathione + H2O <=> Cys-Gly + L-Glutamate (R00494, EC 3.4.19.13). Catalysed by gamma-glutamyltranspeptidase / glutathione hydrolase: ggt (ABZJ_00902).
* Cys-Gly <=> Glycine + L-Cysteine. Cys-Gly + H2O <=> L-Cysteine + Glycine (R00899, EC 3.4.11.1, 3.4.11.2, 3.4.13.-). Catalysed by leucyl aminopeptidase: ABZJ_00279; aminopeptidase N: ABZJ_02443; dipeptidase D: ABZJ_02664.
* Glutathione <=> (5-L-Glutamyl)-L-amino acid. Glutathione + L-Amino acid <=> Cys-Gly + (5-L-Glutamyl)-L-amino acid (R01262, EC 2.3.2.2). Catalysed by gamma-glutamyltranspeptidase / glutathione hydrolase: ggt.

The pathway described above: Metabolic pathways - Acinetobacter baumannii MDR-ZJ06
KEGG pathway abz01100
